One subsystem of bin_023 (David-Lee86/min-com-choc), a genome-scale metabolic model of an organism or community that the file does not name: 3 reactions and 4 genes.

1. L-Arginine carboxy-lyase
   L-arginine + H+ => agmatine + CO2  (cytosol)
   Genes: bin_023_contig36_55589_57565_+

2. Agmatine iminohydrolase
   H2O + agmatine => ammonium + N-carbamoylputrescine  (cytosol)
   Genes: (bin_023_contig54_39984_40457_-) or (bin_023_contig54_40313_41083_-)

3. N-Carbamoylputrescine amidohydrolase
   2 H+ + N-carbamoylputrescine + H2O => putrescine + CO2 + ammonium  (cytosol)
   Genes: bin_023_contig54_41087_41971_-

Subsystem: putrescine biosynthesis II